Teichoic acid biosynthesis - Rossellomorea sp. DA94
KEGG pathway rod00552
Organism: Rossellomorea sp. DA94 (Prokaryotes > Bacteria > Bacilli > Rossellomorea)
Genes are placed on KEGG's reference pathway by orthology. The organism may not use every step.
Only part of this genome's gene assignments is listed here.
Class: Metabolism > Glycan biosynthesis and metabolism

Teichoic acids (TAs) are a class of cell surface glycopolymers found in the cell wall of Gram-positive bacteria. They are anionic polymers consisting of glycerol phosphate (GroP) or ribitol phosphate (RboP) repeat units linked by phosphodiester bonds. There are two types of teichoic acids: wall teichoic acid (WTA), which is attached to peptidoglycan by a disaccharide linkage unit, and lipoteichoic acid (LTA), which is attached to the plasma membrane by the Glc-DAG anchor. The repat units of both WTA and LTA may further be modified by glycosyl residues and/or D-alanine esters, generating structural variations.

Reactions:
di-trans,poly-cis-Undecaprenyl diphosphate => di-trans,poly-cis-Undecaprenyl phosphate. di-trans,poly-cis-Undecaprenyl diphosphate + H2O <=> di-trans,poly-cis-Undecaprenyl phosphate + Orthophosphate (R05627, EC 3.6.1.27). Catalysed by undecaprenyl-diphosphatase: P8596_13705.
UDP-N-acetyl-D-glucosamine + di-trans,poly-cis-Undecaprenyl phosphate => N-Acetyl-alpha-D-glucosaminyl-diphospho-ditrans,octacis-undecaprenol. UDP-N-acetyl-D-glucosamine + di-trans,poly-cis-Undecaprenyl phosphate <=> N-Acetyl-alpha-D-glucosaminyl-diphospho-ditrans,octacis-undecaprenol + UMP (R12859, EC 2.7.8.33). Catalysed by UDP-GlcNAc:undecaprenyl-phosphate/decaprenyl-phosphate GlcNAc-1-phosphate transferase: P8596_22560.
